Pathway: Other types of O-glycan biosynthesis - Calothrix sp. 336/3
KEGG pathway calh00514
Organism: Calothrix sp. 336/3 (Prokaryotes > Bacteria > Cyanobacteriota > Calothrix)
The steps and any description are KEGG's general ones. This genome's genes are matched to them by orthology.
Class: Metabolism > Glycan biosynthesis and metabolism

Reactions
  Dolichyl phosphate D-mannose + [Protein]-L-serine <=> Dolichyl phosphate + G13027 (R07620, EC 2.4.1.109). Catalysed by dolichyl-phosphate-mannose-protein mannosyltransferase: IJ00_00880.
